SR_RA (itsamit/BovineGut): Aminobenzoate degradation
Organism: an organism or community that the file does not name
5 reactions and 5 genes.
The model file names no subsystems; reactions are grouped by the subsystem or pathway that their identifiers have in BiGG, VMH, KEGG or MetaCyc, so a group may be only a fragment of its pathway.

reaction | equation | compartment | EC | gene rule | PMID
rxn03869_c0sr: Acylamide aminohydrolase | Benzamide + H2O -> Benzoate + NH3 | c0sr | 3.5.1.4 | fig|6666666.1104745.peg.2684 | -
rxn07622_c0sr: rxn07622 | Dihydrophloroglucinol + H2O <-> 3-Hydroxy-5-oxohexanoate + H+ | c0sr | 3.7.1.- | fig|6666666.1104745.peg.1707 | -
rxn00921_c0sr: 4 hydroxybenzoate carboxy lyase phenol forming | 4-Hydroxybenzoate + H+ <-> Phenol + CO2 | c0sr | 4.1.1.61 | fig|6666666.1104745.peg.2290 | -
rxn02166_c0ra: 4-Nitrophenyl phosphate phosphohydrolase | 4-Nitrophenyl phosphate + H2O -> PNP + Phosphate | c0ra | 3.1.3.1, 3.1.3.2, 3.1.3.41 | fig|6666666.1104744.peg.968 | -
rxn00921_c0ra: 4 hydroxybenzoate carboxy lyase phenol forming | 4-Hydroxybenzoate + H+ <-> Phenol + CO2 | c0ra | 4.1.1.61 | fig|6666666.1104744.peg.358 | -

Genes: fig|6666666.1104745.peg.2684, fig|6666666.1104745.peg.1707, fig|6666666.1104745.peg.2290, fig|6666666.1104744.peg.968, fig|6666666.1104744.peg.358